Valine, leucine and isoleucine degradation in Rhodotorula toruloides NP11
Subsystem of Rhodosporidium toruloides-GEM_v1.3.0 (SysBioChalmers/MESBcourse), a genome-scale metabolic model of Rhodotorula toruloides NP11. It holds 116 reactions and 25 genes.
The model file names no subsystems; reactions are grouped by the subsystem or pathway that their identifiers have in BiGG, VMH, KEGG or MetaCyc, so a group may be only a fragment of its pathway.

- (2S)-2-isopropyl-3-oxosuccinate + H+ => 4-methyl-2-oxopentanoate + CO2 in the cytoplasm. 2-oxo-4-methyl-3-carboxypentanoate decarboxylation (EC 2.6.1.42), encoded by RHTO_05760. Included by getModelFromHomology
- 4-methyl-2-oxopentanoate + L-glutamate => 2-oxoglutarate + L-leucine in the cytoplasm. leucine transaminase (reversible) (EC 2.6.1.42), encoded by RHTO_05760. Included by getModelFromHomology
- 2-oxoglutarate + gamma-aminobutyrate => L-glutamate + succinic semialdehyde in the cytoplasm. 4-aminobutyrate transaminase (EC 2.6.1.19), encoded by RHTO_00202. Included by getModelFromHomology
- (S)-3-methyl-2-oxopentanoate + L-glutamate => 2-oxoglutarate + L-isoleucine in the cytoplasm. isoleucine transaminase (reversible) (EC 2.6.1.42), encoded by RHTO_05760. Included by getModelFromHomology
- 2-oxoglutarate + L-isoleucine => (S)-3-methyl-2-oxopentanoate + L-glutamate in the cytoplasm. isoleucine transaminase (EC 2.6.1.42), encoded by RHTO_05760. Included by getModelFromHomology
- 3-methyl-2-oxobutanoate + L-glutamate => 2-oxoglutarate + L-valine in the cytoplasm. valine transaminase (reversible) (EC 2.6.1.42), encoded by RHTO_05760. Included by getModelFromHomology
- 2-oxoglutarate + L-leucine => 4-methyl-2-oxopentanoate + L-glutamate in the cytoplasm. leucine transaminase (EC 2.6.1.42), encoded by RHTO_05760. Included by getModelFromHomology
- 2-oxoglutarate + L-valine => 3-methyl-2-oxobutanoate + L-glutamate in the cytoplasm. valine transaminase (EC 2.6.1.42), encoded by RHTO_05760. Included by getModelFromHomology
- (2S)-2-isopropyl-3-oxosuccinate + H+ => 4-methyl-2-oxopentanoate + CO2 in the mitochondrion. 2-oxo-4-methyl-3-carboxypentanoate decarboxylation (EC 2.6.1.42), encoded by RHTO_08045. Included by getModelFromHomology
- 4-methyl-2-oxopentanoate + L-glutamate => 2-oxoglutarate + L-leucine in the mitochondrion. leucine transaminase (reversible) (EC 2.6.1.42), encoded by RHTO_08045. Included by getModelFromHomology
- 2-oxoglutarate + L-isoleucine => (S)-3-methyl-2-oxopentanoate + L-glutamate in the mitochondrion. isoleucine transaminase (EC 2.6.1.42), encoded by RHTO_08045. Included by getModelFromHomology
- (S)-3-methyl-2-oxopentanoate + L-glutamate => 2-oxoglutarate + L-isoleucine in the mitochondrion. isoleucine transaminase (reversible) (EC 2.6.1.42), encoded by RHTO_08045. Included by getModelFromHomology
- 2-oxoglutarate + L-leucine => 4-methyl-2-oxopentanoate + L-glutamate in the mitochondrion. leucine transaminase (EC 2.6.1.42), encoded by RHTO_08045. Included by getModelFromHomology
- 3-methyl-2-oxobutanoate + L-glutamate => 2-oxoglutarate + L-valine in the mitochondrion. valine transaminase, mitochondiral (reversible) (EC 2.6.1.42), encoded by RHTO_08045. Included by getModelFromHomology
- 2-oxoglutarate + H+ + lipoamide => CO2 + S(8)-succinyldihydrolipoamide in the mitochondrion. oxoglutarate dehydrogenase (lipoamide) (EC 1.2.4.2, 1.8.1.4, 2.3.1.61), encoded by RHTO_02312 and RHTO_07893 and RHTO_07860. Included by getModelFromHomology
- CoA + S(8)-succinyldihydrolipoamide => dihydrolipoamide + succinyl-CoA in the mitochondrion. oxoglutarate dehydrogenase (dihydrolipoamide S-succinyltransferase) (EC 1.2.4.2, 1.8.1.4, 2.3.1.61), encoded by RHTO_02312 and RHTO_07893 and RHTO_07860. Included by getModelFromHomology
- dihydrolipoamide + NAD => H+ + lipoamide + NADH in the mitochondrion. glycine-cleavage complex (lipoamide) (EC 1.2.4.2, 1.4.4.2, 1.8.1.4, 2.1.2.10, 2.3.1.61), encoded by RHTO_02312 and RHTO_07893 and RHTO_04225. Included by getModelFromHomology
- H+ + L-glycine + lipoamide => CO2 + S(8)-aminomethyldihydrolipoamide in the mitochondrion. glycine-cleavage complex (lipoamide) (EC 1.4.4.2, 1.8.1.4, 2.1.2.10), encoded by RHTO_02808 and RHTO_01709 and RHTO_07893 and RHTO_06925. Included by getModelFromHomology
- S(8)-aminomethyldihydrolipoamide + THF => 5,10-methylenetetrahydrofolate + ammonium + dihydrolipoamide in the mitochondrion. glycine-cleavage system (lipoamide) (EC 1.4.4.2, 1.8.1.4, 2.1.2.10), encoded by RHTO_02808 and RHTO_01709 and RHTO_07893 and RHTO_06925. Included by getModelFromHomology
- dihydrolipoamide + NAD => H+ + lipoamide + NADH in the mitochondrion. glycine-cleavage complex (lipoamide) (EC 1.2.4.2, 1.4.4.2, 1.8.1.4, 2.1.2.10, 2.3.1.61), encoded by RHTO_02312 and RHTO_07893 and RHTO_07860. Included by getModelFromHomology
- dihydrolipoamide + NAD => H+ + lipoamide + NADH in the mitochondrion. glycine-cleavage complex (lipoamide) (EC 1.2.4.2, 1.4.4.2, 1.8.1.4, 2.1.2.10, 2.3.1.61), encoded by RHTO_02808 and RHTO_01709 and RHTO_07893 and RHTO_06925. Included by getModelFromHomology
- dihydrolipoamide + NAD => H+ + lipoamide + NADH in the mitochondrion. glycine-cleavage complex (lipoamide) (EC 1.2.4.2, 1.4.4.2, 1.8.1.4, 2.1.2.10, 2.3.1.61), encoded by RHTO_07860. Included by getModelFromHomology
- 2-oxoglutarate + L-valine => 3-methyl-2-oxobutanoate + L-glutamate in the mitochondrion. valine transaminase, mitochondiral (EC 2.6.1.42), encoded by RHTO_08045. Included by getModelFromHomology
- 3-oxooctadecanoyl-CoA + CoA => acetyl-CoA + palmitoyl-CoA in the peroxisome. acetyl-CoA C-acyltransferase (palmitoyl-CoA) (EC 2.3.1.16), encoded by RHTO_00300. Included by getModelFromHomology
- 3-oxooctadecanoyl-CoA + CoA => acetyl-CoA + palmitoyl-CoA in the peroxisome. acetyl-CoA C-acyltransferase (palmitoyl-CoA) (EC 2.3.1.16), encoded by RHTO_02848. Included by getModelFromHomology
- 3-oxooctadecanoyl-CoA + CoA => acetyl-CoA + palmitoyl-CoA in the peroxisome. acetyl-CoA C-acyltransferase (palmitoyl-CoA) (EC 2.3.1.16), encoded by RHTO_07118. Included by getModelFromHomology
- 3-oxohexacosanoyl-CoA + CoA => acetyl-CoA + tetracosanoyl-CoA in the peroxisome. acetyl-CoA C-acyltransferase (tetracosanoyl-CoA) (EC 2.3.1.16), encoded by RHTO_00300. Included by getModelFromHomology
- 3-oxohexacosanoyl-CoA + CoA => acetyl-CoA + tetracosanoyl-CoA in the peroxisome. acetyl-CoA C-acyltransferase (tetracosanoyl-CoA) (EC 2.3.1.16), encoded by RHTO_02848. Included by getModelFromHomology
- 3-oxohexacosanoyl-CoA + CoA => acetyl-CoA + tetracosanoyl-CoA in the peroxisome. acetyl-CoA C-acyltransferase (tetracosanoyl-CoA) (EC 2.3.1.16), encoded by RHTO_07118. Included by getModelFromHomology
- 3-oxopalmitoyl-CoA + CoA => acetyl-CoA + myristoyl-CoA in the peroxisome. acetyl-CoA C-acyltransferase (myristoyl-CoA) (EC 2.3.1.16), encoded by RHTO_00300. Included by getModelFromHomology
- 3-oxopalmitoyl-CoA + CoA => acetyl-CoA + myristoyl-CoA in the peroxisome. acetyl-CoA C-acyltransferase (myristoyl-CoA) (EC 2.3.1.16), encoded by RHTO_02848. Included by getModelFromHomology
- 3-oxopalmitoyl-CoA + CoA => acetyl-CoA + myristoyl-CoA in the peroxisome. acetyl-CoA C-acyltransferase (myristoyl-CoA) (EC 2.3.1.16), encoded by RHTO_07118. Included by getModelFromHomology
- 2 acetyl-CoA => acetoacetyl-CoA + CoA in the cytoplasm. acetyl-CoA C-acetyltransferase (EC 2.3.1.9), encoded by RHTO_02048. Included by getModelFromHomology
- acetoacetyl-CoA + acetyl-CoA + H2O => 3-hydroxy-3-methylglutaryl-CoA + CoA + H+ in the cytoplasm. hydroxymethylglutaryl CoA synthase (EC 2.3.3.10), encoded by RHTO_02305. Included by getModelFromHomology
- 3-oxotetradecanoyl-CoA + CoA => acetyl-CoA + lauroyl-CoA in the peroxisome. acetyl-CoA C-acyltransferase (lauroyl-CoA) (EC 2.3.1.16), encoded by RHTO_00300. Included by getModelFromHomology
- 3-oxotetradecanoyl-CoA + CoA => acetyl-CoA + lauroyl-CoA in the peroxisome. acetyl-CoA C-acyltransferase (lauroyl-CoA) (EC 2.3.1.16), encoded by RHTO_02848. Included by getModelFromHomology
- 3-oxotetradecanoyl-CoA + CoA => acetyl-CoA + lauroyl-CoA in the peroxisome. acetyl-CoA C-acyltransferase (lauroyl-CoA) (EC 2.3.1.16), encoded by RHTO_07118. Included by getModelFromHomology
- 3-oxodecanoyl-CoA + CoA => acetyl-CoA + octanoyl-CoA in the peroxisome. acetyl-CoA C-acyltransferase (octanoyl-CoA) (EC 2.3.1.16), encoded by RHTO_00300. Included by getModelFromHomology
- 3-oxodecanoyl-CoA + CoA => acetyl-CoA + octanoyl-CoA in the peroxisome. acetyl-CoA C-acyltransferase (octanoyl-CoA) (EC 2.3.1.16), encoded by RHTO_02848. Included by getModelFromHomology
- 3-oxodecanoyl-CoA + CoA => acetyl-CoA + octanoyl-CoA in the peroxisome. acetyl-CoA C-acyltransferase (octanoyl-CoA) (EC 2.3.1.16), encoded by RHTO_07118. Included by getModelFromHomology
- 3-oxolauroyl-CoA + CoA => acetyl-CoA + decanoyl-CoA in the peroxisome. acetyl-CoA C-acyltransferase (decanoyl-CoA) (EC 2.3.1.16), encoded by RHTO_00300. Included by getModelFromHomology
- 3-oxolauroyl-CoA + CoA => acetyl-CoA + decanoyl-CoA in the peroxisome. acetyl-CoA C-acyltransferase (decanoyl-CoA) (EC 2.3.1.16), encoded by RHTO_02848. Included by getModelFromHomology
- 3-oxolauroyl-CoA + CoA => acetyl-CoA + decanoyl-CoA in the peroxisome. acetyl-CoA C-acyltransferase (decanoyl-CoA) (EC 2.3.1.16), encoded by RHTO_07118. Included by getModelFromHomology
- acetaldehyde + H2O + NADP(+) => acetate + 2 H+ + NADPH in the cytoplasm. aldehyde dehydrogenase (acetaldehyde, NADP) (EC 1.2.1.4), encoded by RHTO_04310. Included by getModelFromHomology
- acetaldehyde + H2O + NADP(+) => acetate + 2 H+ + NADPH in the cytoplasm. aldehyde dehydrogenase (acetaldehyde, NADP) (EC 1.2.1.4), encoded by RHTO_04425. Included by getModelFromHomology
- acetaldehyde + H2O + NADP(+) => acetate + 2 H+ + NADPH in the cytoplasm. aldehyde dehydrogenase (acetaldehyde, NADP) (EC 1.2.1.4), encoded by RHTO_05838. Included by getModelFromHomology
- acetaldehyde + H2O + NAD => acetate + 2 H+ + NADH in the mitochondrion. aldehyde dehydrogenase (acetylaldehyde, NAD) (EC 1.2.1.5), encoded by RHTO_02062. Included by getModelFromHomology
- acetaldehyde + H2O + NAD => acetate + 2 H+ + NADH in the mitochondrion. aldehyde dehydrogenase (acetylaldehyde, NAD) (EC 1.2.1.5), encoded by RHTO_04310. Included by getModelFromHomology
- acetaldehyde + H2O + NAD => acetate + 2 H+ + NADH in the mitochondrion. aldehyde dehydrogenase (acetylaldehyde, NAD) (EC 1.2.1.5), encoded by RHTO_04425. Included by getModelFromHomology
- acetaldehyde + H2O + NAD => acetate + 2 H+ + NADH in the mitochondrion. aldehyde dehydrogenase (acetylaldehyde, NAD) (EC 1.2.1.5), encoded by RHTO_05838. Included by getModelFromHomology
- acetaldehyde + H2O + NADP(+) => acetate + 2 H+ + NADPH in the mitochondrion. aldehyde dehydrogenase (acetylaldehyde, NADP) (EC 1.2.1.5), encoded by RHTO_02062. Included by getModelFromHomology
- acetaldehyde + H2O + NADP(+) => acetate + 2 H+ + NADPH in the mitochondrion. aldehyde dehydrogenase (acetylaldehyde, NADP) (EC 1.2.1.5), encoded by RHTO_04310. Included by getModelFromHomology
- acetaldehyde + H2O + NADP(+) => acetate + 2 H+ + NADPH in the mitochondrion. aldehyde dehydrogenase (acetylaldehyde, NADP) (EC 1.2.1.5), encoded by RHTO_04425. Included by getModelFromHomology
- acetaldehyde + H2O + NADP(+) => acetate + 2 H+ + NADPH in the mitochondrion. aldehyde dehydrogenase (acetylaldehyde, NADP) (EC 1.2.1.5), encoded by RHTO_05838. Included by getModelFromHomology
- H2O + indol-3-ylacetaldehyde + NAD => 2 H+ + indole-3-acetate + NADH in the mitochondrion. aldehyde dehydrogenase (indole-3-acetaldehyde, NAD) (EC 1.2.1.5), encoded by RHTO_02062. Included by getModelFromHomology
- H2O + indol-3-ylacetaldehyde + NAD => 2 H+ + indole-3-acetate + NADH in the mitochondrion. aldehyde dehydrogenase (indole-3-acetaldehyde, NAD) (EC 1.2.1.5), encoded by RHTO_04310. Included by getModelFromHomology
- H2O + indol-3-ylacetaldehyde + NAD => 2 H+ + indole-3-acetate + NADH in the mitochondrion. aldehyde dehydrogenase (indole-3-acetaldehyde, NAD) (EC 1.2.1.5), encoded by RHTO_04425. Included by getModelFromHomology
- H2O + indol-3-ylacetaldehyde + NAD => 2 H+ + indole-3-acetate + NADH in the mitochondrion. aldehyde dehydrogenase (indole-3-acetaldehyde, NAD) (EC 1.2.1.5), encoded by RHTO_05838. Included by getModelFromHomology
- H2O + indol-3-ylacetaldehyde + NADP(+) => 2 H+ + indole-3-acetate + NADPH in the cytoplasm. aldehyde dehydrogenase (indole-3-acetaldehyde, NADP) (EC 1.2.1.4), encoded by RHTO_04310. Included by getModelFromHomology
- H2O + indol-3-ylacetaldehyde + NADP(+) => 2 H+ + indole-3-acetate + NADPH in the cytoplasm. aldehyde dehydrogenase (indole-3-acetaldehyde, NADP) (EC 1.2.1.4), encoded by RHTO_04425. Included by getModelFromHomology
- H2O + indol-3-ylacetaldehyde + NADP(+) => 2 H+ + indole-3-acetate + NADPH in the cytoplasm. aldehyde dehydrogenase (indole-3-acetaldehyde, NADP) (EC 1.2.1.4), encoded by RHTO_05838. Included by getModelFromHomology
- H2O + indol-3-ylacetaldehyde + NADP(+) => 2 H+ + indole-3-acetate + NADPH in the mitochondrion. aldehyde dehydrogenase (indole-3-acetaldehyde, NADP) (EC 1.2.1.5), encoded by RHTO_02062. Included by getModelFromHomology
- H2O + indol-3-ylacetaldehyde + NADP(+) => 2 H+ + indole-3-acetate + NADPH in the mitochondrion. aldehyde dehydrogenase (indole-3-acetaldehyde, NADP) (EC 1.2.1.5), encoded by RHTO_04310. Included by getModelFromHomology
- H2O + indol-3-ylacetaldehyde + NADP(+) => 2 H+ + indole-3-acetate + NADPH in the mitochondrion. aldehyde dehydrogenase (indole-3-acetaldehyde, NADP) (EC 1.2.1.5), encoded by RHTO_04425. Included by getModelFromHomology
- H2O + indol-3-ylacetaldehyde + NADP(+) => 2 H+ + indole-3-acetate + NADPH in the mitochondrion. aldehyde dehydrogenase (indole-3-acetaldehyde, NADP) (EC 1.2.1.5), encoded by RHTO_05838. Included by getModelFromHomology
- 4-aminobutanal + H2O + NAD => gamma-aminobutyrate + 2 H+ + NADH in the mitochondrion. Aminobutyraldehyde dehydrogenase (EC 1.2.1.5), encoded by RHTO_02062. Included by getModelFromHomology
- 4-aminobutanal + H2O + NAD => gamma-aminobutyrate + 2 H+ + NADH in the mitochondrion. Aminobutyraldehyde dehydrogenase (EC 1.2.1.5), encoded by RHTO_04310. Included by getModelFromHomology
- 4-aminobutanal + H2O + NAD => gamma-aminobutyrate + 2 H+ + NADH in the mitochondrion. Aminobutyraldehyde dehydrogenase (EC 1.2.1.5), encoded by RHTO_04425. Included by getModelFromHomology
- 4-aminobutanal + H2O + NAD => gamma-aminobutyrate + 2 H+ + NADH in the mitochondrion. Aminobutyraldehyde dehydrogenase (EC 1.2.1.5), encoded by RHTO_05838. Included by getModelFromHomology
- L-glycine + NAD + THF => 5,10-methylenetetrahydrofolate + ammonium + CO2 + NADH in the mitochondrion. glycine cleavage system (EC 1.4.4.2, 1.8.1.4, 2.1.2.10), encoded by RHTO_02808 and RHTO_01709 and RHTO_07893 and RHTO_06925. Included by getModelFromHomology
- CoA + NAD + pyruvate => acetyl-CoA + CO2 + NADH in the mitochondrion. pyruvate dehydrogenase (EC 1.2.4.1, 1.8.1.4, 2.3.1.12), encoded by RHTO_07250 and RHTO_01852 and RHTO_07893 and RHTO_01754 and RHTO_03543. Included by getModelFromHomology
- 2 acetyl-CoA => acetoacetyl-CoA + CoA in the mitochondrion. acetyl-CoA C-acetyltransferase (EC 2.3.1.9), encoded by RHTO_02048. Included by getModelFromHomology
- acetoacetyl-CoA + acetyl-CoA + H2O => 3-hydroxy-3-methylglutaryl-CoA + CoA + H+ in the mitochondrion. hydroxymethylglutaryl CoA synthase (EC 2.3.3.10), encoded by RHTO_02305. Included by getModelFromHomology
- 5,10-methenyl-THF + H2O => 5-formyltetrahydrofolic acid + H+ in the mitochondrion. tetrahydrofolate aminomethyltransferase (EC 1.4.4.2, 1.8.1.4, 2.1.2.10), encoded by RHTO_02808 and RHTO_01709 and RHTO_07893 and RHTO_06925. Included by getModelFromHomology
- CoA + acetoacetyl-CoA => 2 acetyl-CoA in the peroxisome. acetyl-CoA C-acyltransferase (acetyl-CoA) (EC 2.3.1.16), encoded by RHTO_00300. Included by getModelFromHomology
- CoA + acetoacetyl-CoA => 2 acetyl-CoA in the peroxisome. acetyl-CoA C-acyltransferase (acetyl-CoA) (EC 2.3.1.16), encoded by RHTO_02848. Included by getModelFromHomology
- CoA + acetoacetyl-CoA => 2 acetyl-CoA in the peroxisome. acetyl-CoA C-acyltransferase (acetyl-CoA) (EC 2.3.1.16), encoded by RHTO_07118. Included by getModelFromHomology
- CoA + 3-oxohexanoyl-CoA => acetyl-CoA + butanoyl-CoA in the peroxisome. acetyl-CoA C-acyltransferase (butanoyl-CoA) (EC 2.3.1.16), encoded by RHTO_00300. Included by getModelFromHomology
- CoA + 3-oxohexanoyl-CoA => acetyl-CoA + butanoyl-CoA in the peroxisome. acetyl-CoA C-acyltransferase (butanoyl-CoA) (EC 2.3.1.16), encoded by RHTO_02848. Included by getModelFromHomology
- CoA + 3-oxohexanoyl-CoA => acetyl-CoA + butanoyl-CoA in the peroxisome. acetyl-CoA C-acyltransferase (butanoyl-CoA) (EC 2.3.1.16), encoded by RHTO_07118. Included by getModelFromHomology
- CoA + 3-oxooctanoyl-CoA => acetyl-CoA + hexanoyl-CoA in the peroxisome. acetyl-CoA C-acyltransferase (hexanoyl-CoA) (EC 2.3.1.16), encoded by RHTO_00300. Included by getModelFromHomology
- CoA + 3-oxooctanoyl-CoA => acetyl-CoA + hexanoyl-CoA in the peroxisome. acetyl-CoA C-acyltransferase (hexanoyl-CoA) (EC 2.3.1.16), encoded by RHTO_02848. Included by getModelFromHomology
- CoA + 3-oxooctanoyl-CoA => acetyl-CoA + hexanoyl-CoA in the peroxisome. acetyl-CoA C-acyltransferase (hexanoyl-CoA) (EC 2.3.1.16), encoded by RHTO_07118. Included by getModelFromHomology
- CoA + 3-oxoicosanoyl-CoA => acetyl-CoA + stearoyl-CoA in the peroxisome. acetyl-CoA C-acyltransferase (stearoyl-CoA) (EC 2.3.1.16), encoded by RHTO_00300. Included by getModelFromHomology
- CoA + 3-oxoicosanoyl-CoA => acetyl-CoA + stearoyl-CoA in the peroxisome. acetyl-CoA C-acyltransferase (stearoyl-CoA) (EC 2.3.1.16), encoded by RHTO_02848. Included by getModelFromHomology
- CoA + 3-oxoicosanoyl-CoA => acetyl-CoA + stearoyl-CoA in the peroxisome. acetyl-CoA C-acyltransferase (stearoyl-CoA) (EC 2.3.1.16), encoded by RHTO_07118. Included by getModelFromHomology
- CoA + 3-oxodocosanoyl-CoA => acetyl-CoA + icosanoyl-CoA in the peroxisome. acetyl-CoA C-acyltransferase (icosanoyl-CoA) (EC 2.3.1.16), encoded by RHTO_00300. Included by getModelFromHomology
- CoA + 3-oxodocosanoyl-CoA => acetyl-CoA + icosanoyl-CoA in the peroxisome. acetyl-CoA C-acyltransferase (icosanoyl-CoA) (EC 2.3.1.16), encoded by RHTO_02848. Included by getModelFromHomology
- CoA + 3-oxodocosanoyl-CoA => acetyl-CoA + icosanoyl-CoA in the peroxisome. acetyl-CoA C-acyltransferase (icosanoyl-CoA) (EC 2.3.1.16), encoded by RHTO_07118. Included by getModelFromHomology
- CoA + 3-oxotetracosanoyl-CoA => acetyl-CoA + docosanoyl-CoA in the peroxisome. acetyl-CoA C-acyltransferase (docosanoyl-CoA) (EC 2.3.1.16), encoded by RHTO_00300. Included by getModelFromHomology
- CoA + 3-oxotetracosanoyl-CoA => acetyl-CoA + docosanoyl-CoA in the peroxisome. acetyl-CoA C-acyltransferase (docosanoyl-CoA) (EC 2.3.1.16), encoded by RHTO_02848. Included by getModelFromHomology
- CoA + 3-oxotetracosanoyl-CoA => acetyl-CoA + docosanoyl-CoA in the peroxisome. acetyl-CoA C-acyltransferase (docosanoyl-CoA) (EC 2.3.1.16), encoded by RHTO_07118. Included by getModelFromHomology
- CoA + 3-oxo-cis-hexadec-9-enoyl-CoA => acetyl-CoA + cis-tetradec-7-enoyl-CoA in the peroxisome. acetyl-CoA C-acyltransferase (cis-tetradec-7-enoyl-CoA) (EC 2.3.1.16), encoded by RHTO_00300. Included by getModelFromHomology
- CoA + 3-oxo-cis-hexadec-9-enoyl-CoA => acetyl-CoA + cis-tetradec-7-enoyl-CoA in the peroxisome. acetyl-CoA C-acyltransferase (cis-tetradec-7-enoyl-CoA) (EC 2.3.1.16), encoded by RHTO_02848. Included by getModelFromHomology
- CoA + 3-oxo-cis-hexadec-9-enoyl-CoA => acetyl-CoA + cis-tetradec-7-enoyl-CoA in the peroxisome. acetyl-CoA C-acyltransferase (cis-tetradec-7-enoyl-CoA) (EC 2.3.1.16), encoded by RHTO_07118. Included by getModelFromHomology
- CoA + 3-oxo-cis-tetradec-7-enoyl-CoA => acetyl-CoA + cis-dodec-5-enoyl-CoA in the peroxisome. acetyl-CoA C-acyltransferase (cis-dodec-5-enoyl-CoA) (EC 2.3.1.16), encoded by RHTO_00300. Included by getModelFromHomology
- CoA + 3-oxo-cis-tetradec-7-enoyl-CoA => acetyl-CoA + cis-dodec-5-enoyl-CoA in the peroxisome. acetyl-CoA C-acyltransferase (cis-dodec-5-enoyl-CoA) (EC 2.3.1.16), encoded by RHTO_02848. Included by getModelFromHomology
- CoA + 3-oxo-cis-tetradec-7-enoyl-CoA => acetyl-CoA + cis-dodec-5-enoyl-CoA in the peroxisome. acetyl-CoA C-acyltransferase (cis-dodec-5-enoyl-CoA) (EC 2.3.1.16), encoded by RHTO_07118. Included by getModelFromHomology
- CoA + 3-oxo-cis-dodec-5-enoyl-CoA => acetyl-CoA + cis-dec-3-enoyl-CoA in the peroxisome. acetyl-CoA C-acyltransferase (cis-dec-3-enoyl-CoA) (EC 2.3.1.16), encoded by RHTO_00300. Included by getModelFromHomology
- CoA + 3-oxo-cis-dodec-5-enoyl-CoA => acetyl-CoA + cis-dec-3-enoyl-CoA in the peroxisome. acetyl-CoA C-acyltransferase (cis-dec-3-enoyl-CoA) (EC 2.3.1.16), encoded by RHTO_02848. Included by getModelFromHomology
- CoA + 3-oxo-cis-dodec-5-enoyl-CoA => acetyl-CoA + cis-dec-3-enoyl-CoA in the peroxisome. acetyl-CoA C-acyltransferase (cis-dec-3-enoyl-CoA) (EC 2.3.1.16), encoded by RHTO_07118. Included by getModelFromHomology
- CoA + 3-oxo-cis-octadec-9-enoyl-CoA => acetyl-CoA + cis-hexadec-7-enoyl-CoA in the peroxisome. acetyl-CoA C-acyltransferase (cis-hexadec-7-enoyl-CoA) (EC 2.3.1.16), encoded by RHTO_00300. Included by getModelFromHomology
- CoA + 3-oxo-cis-octadec-9-enoyl-CoA => acetyl-CoA + cis-hexadec-7-enoyl-CoA in the peroxisome. acetyl-CoA C-acyltransferase (cis-hexadec-7-enoyl-CoA) (EC 2.3.1.16), encoded by RHTO_02848. Included by getModelFromHomology
- CoA + 3-oxo-cis-octadec-9-enoyl-CoA => acetyl-CoA + cis-hexadec-7-enoyl-CoA in the peroxisome. acetyl-CoA C-acyltransferase (cis-hexadec-7-enoyl-CoA) (EC 2.3.1.16), encoded by RHTO_07118. Included by getModelFromHomology
- CoA + 3-oxo-cis-hexadec-7-enoyl-CoA => acetyl-CoA + cis-tetradec-5-enoyl-CoA in the peroxisome. acetyl-CoA C-acyltransferase (cis-tetradec-5-enoyl-CoA) (EC 2.3.1.16), encoded by RHTO_00300. Included by getModelFromHomology
- CoA + 3-oxo-cis-hexadec-7-enoyl-CoA => acetyl-CoA + cis-tetradec-5-enoyl-CoA in the peroxisome. acetyl-CoA C-acyltransferase (cis-tetradec-5-enoyl-CoA) (EC 2.3.1.16), encoded by RHTO_02848. Included by getModelFromHomology
- CoA + 3-oxo-cis-hexadec-7-enoyl-CoA => acetyl-CoA + cis-tetradec-5-enoyl-CoA in the peroxisome. acetyl-CoA C-acyltransferase (cis-tetradec-5-enoyl-CoA) (EC 2.3.1.16), encoded by RHTO_07118. Included by getModelFromHomology
- CoA + 3-oxo-cis-tetradec-5-enoyl-CoA => acetyl-CoA + cis-dodec-3-enoyl-CoA in the peroxisome. acetyl-CoA C-acyltransferase (cis-dodec-3-enoyl-CoA) (EC 2.3.1.16), encoded by RHTO_00300. Included by getModelFromHomology
- CoA + 3-oxo-cis-tetradec-5-enoyl-CoA => acetyl-CoA + cis-dodec-3-enoyl-CoA in the peroxisome. acetyl-CoA C-acyltransferase (cis-dodec-3-enoyl-CoA) (EC 2.3.1.16), encoded by RHTO_02848. Included by getModelFromHomology
- CoA + 3-oxo-cis-tetradec-5-enoyl-CoA => acetyl-CoA + cis-dodec-3-enoyl-CoA in the peroxisome. acetyl-CoA C-acyltransferase (cis-dodec-3-enoyl-CoA) (EC 2.3.1.16), encoded by RHTO_07118. Included by getModelFromHomology
- 3-methylcrotonyl-CoA + ATP + bicarbonate => 3-methylglutaconyl-CoA + ADP + phosphate in the mitochondrion. 3-methylcrotonyl-CoA carboxylase (EC 6.4.1.4), encoded by RHTO_01732. PMID 1099, 051946. Included by getModelFromHomology
- H+ + L-glycine + lipoylprotein => CO2 + S(8)-aminomethyldihydrolipoylprotein in the mitochondrion. glycine-cleavage complex (lipoylprotein) (EC 1.4.4.2, 1.8.1.4, 2.1.2.10), encoded by RHTO_02808 and RHTO_01709 and RHTO_07893 and RHTO_06925. Included by getModelFromHomology
- S(8)-aminomethyldihydrolipoylprotein + THF => 5,10-methylenetetrahydrofolate + ammonium + dihydrolipoylprotein in the mitochondrion. glycine-cleavage complex (lipoylprotein) (EC 1.4.4.2, 1.8.1.4, 2.1.2.10), encoded by RHTO_02808 and RHTO_01709 and RHTO_07893 and RHTO_06925. Included by getModelFromHomology
- dihydrolipoylprotein + NAD => H+ + lipoylprotein + NADH in the mitochondrion. glycine-cleavage complex (lipoylprotein) (EC 1.4.4.2, 1.8.1.4, 2.1.2.10), encoded by RHTO_02808 and RHTO_01709 and RHTO_07893 and RHTO_06925. Included by getModelFromHomology
- H2O + NAD + (S)-Methylmalonate semialdehyde => 2 H+ + NADH + Methylmalonate in the cytoplasm. (S)-Methylmalonate semialdehyde:NAD+ oxidoreductase (EC 1.2.1.3), encoded by RHTO0S_21e01882g. Included by getModelFromHomology
- 2 H+ + NADH + Methylmalonate => H2O + NAD + (S)-Methylmalonate semialdehyde in the cytoplasm. (S)-Methylmalonate semialdehyde:NAD+ oxidoreductase (reversible) (EC 1.2.1.3), encoded by RHTO0S_21e01882g. Included by getModelFromHomology

Genes: RHTO_05760, RHTO_08045, RHTO_00202, RHTO_00300, RHTO_02848, RHTO_07118, RHTO_02048, RHTO_04310, RHTO_04425, RHTO_05838, RHTO_02062, RHTO_02808, RHTO_01709, RHTO_07893, RHTO_06925, RHTO_02312, RHTO_04225, RHTO_07860, RHTO_02305, RHTO_07250, RHTO_01852, RHTO_01754, RHTO_03543, RHTO0S_21e01882g, RHTO_01732